Saccharomyces cerevisiae S288c (tkn-tub/bioelectrodynamics): genome-scale metabolic model of Saccharomyces cerevisiae S288C
File model_aux.xml in the GitHub repository tkn-tub/bioelectrodynamics.

The model has 2991 reactions, 2288 metabolites and 0 genes. Metabolites by compartment: AUXOS 1062, PROTS 1062, extracellular space 164.
The model file names no subsystems; reactions are grouped by the subsystem or pathway that their identifiers have in BiGG, VMH, KEGG or MetaCyc, so a group may be only a fragment of its pathway.

Subsystems (reactions, genes):
- Transport, extracellular: 258, 0
- Transport, Mitochondrial: 238, 0
- Nucleotide Salvage Pathway: 184, 0
- Exchange and demand reactions: 164, 0
- Sphingolipid metabolism: 118, 0
- Cofactor and Prosthetic Group Biosynthesis: 110, 0
- Transport, Peroxisomal: 86, 0
- Alternate Carbon Metabolism: 74, 0
- Arginine and proline metabolism: 72, 0
- Reactions with no subsystem: 70, 0
- Fatty Acid Degradation: 70, 0
- Phospholipid Biosynthesis: 66, 0
- tRNA charging: 66, 0
- Sterol Metabolism: 66, 0
- Transport, Nuclear: 56, 0
- Fatty Acid Metabolism: 54, 0
- Purine and Pyrimidine Biosynthesis: 54, 0
- Tyrosine, Tryptophan, and Phenylalanine Metabolism: 54, 0
- Complex Alcohol Metabolism: 52, 0
- Transport, Vacuolar: 52, 0
- Transport: 51, 0
- Fatty acid biosynthesis: 48, 0
- Valine, leucine, and isoleucine metabolism: 40, 0
- Pyruvate metabolism: 38, 0
- Folate Metabolism: 38, 0
- Transport, Endoplasmic Reticular: 36, 0
- Citric Acid Cycle: 34, 0
- Glycolysis / Gluconeogenesis: 34, 0
- Methionine Metabolism: 32, 0
- Threonine and Lysine Metabolism: 28, 0
- Oxidative Phosphorylation: 24, 0
- Pentose phosphate pathway: 24, 0
- Histidine metabolism: 22, 0
- Glutamate metabolism: 22, 0
- Tryptophan metabolism: 20, 0
- Pantothenate and CoA biosynthesis: 20, 0
- Galactose metabolism: 20, 0
- NAD Biosynthesis: 20, 0
- Quinone Biosynthesis: 18, 0
- Glycine and Serine Metabolism: 18, 0
- Thiamine metabolism: 18, 0
- Anaplerotic Reactions: 16, 0
- Alanine and Aspartate Metabolism: 16, 0
- Glycerolipid metabolism: 16, 0
- Tyrosine metabolism: 14, 0
- Other Amino Acid Metabolism: 14, 0
- Glycine, serine and threonine metabolism: 14, 0
- Glycoprotein Metabolism: 14, 0
- Sterol Biosynthesis: 14, 0
- Inositol phosphate metabolism: 14, 0
- Riboflavin metabolism: 12, 0
- Cysteine Metabolism: 12, 0
- Glycerophospholipid metabolism: 12, 0
- Transport, Golgi Apparatus: 12, 0
- Fatty acid elongation: 12, 0
- Fructose and mannose metabolism: 12, 0
- Phospholipid Metabolism: 12, 0
- Ubiquinone Biosynthesis: 10, 0
- Methylglyoxal Metabolism: 10, 0
- Urea cycle/amino group metabolism: 10, 0
- Nucleotides: 10, 0
- Cholesterol metabolism: 10, 0
- Heme Biosynthesis: 8, 0
- Glycine, serine, alanine, and threonine metabolism: 8, 0
- Fatty acid activation: 8, 0
- NAD Metabolism: 8, 0
- Starch and sucrose metabolism: 6, 0
- Purine metabolism: 6, 0
- Nitrogen metabolism: 6, 0
- Fatty acid oxidation: 6, 0
- Cell Envelope Biosynthesis: 6, 0
- Porphyrin and chlorophyll metabolism: 6, 0
- Aminosugars metabolism: 4, 0
- Membrane Lipid Metabolism: 4, 0
- Arabinose Metabolism: 4, 0
- Pentose and glucuronate interconversions: 4, 0
- Butanoate metabolism: 4, 0
- Proline Metabolism: 4, 0
- Purine synthesis: 4, 0
- Glutathione metabolism: 4, 0
- Vitamin B6 metabolism: 4, 0
- Propanoate metabolism: 2, 0
- Transport of unknown mechanism: 2, 0
- Lysine metabolism: 2, 0
- Fatty acid synthesis: 2, 0
- IMP Biosynthesis: 2, 0
- Asparagine metabolism: 2, 0
- Biomass and maintenance functions: 2, 0
- Biotin metabolism: 2, 0
- Steroid biosynthesis: 2, 0
- ROS Detoxification: 2, 0
- Carnitine shuttle: 2, 0
- Nucleotide Metabolism: 2, 0
- Pyrimidine metabolism: 2, 0
- Methane metabolism: 2, 0
- Terpenoid backbone biosynthesis: 2, 0
- GlycolysisGluconeogenesis: 2, 0
- --: 2, 0
- C5-Branched dibasic acid metabolism: 2, 0
- Nicotinate and nicotinamide metabolism: 2, 0
- TCA cycle: 2, 0
- Aromatic Compounds Degradation, Phenylacetyl CoA Catabolom: 2, 0
- Pyridoxine Metabolism: 2, 0
- D-Alanine metabolism: 2, 0
- Methionine and cysteine metabolism: 2, 0
- Cofactor and Prosthetic Group Metabolism: 2, 0
- Xylose Metabolism: 2, 0

Biomass reaction biomass published: 1.1348 1 3 beta D Glucan + 0.4588 L Alanine + 0.046 AMP + 0.1607 L Arginine + 0.1017 L Asparagine + 0.2975 L Aspartate + 59.276 ATP + 1e-06 cAMP + 1e-06 Chitin monomer + 0.0447 CMP + 1e-06 Coenzyme A + 0.0066 L Cysteine + 0.0036 dAMP + 0.0024 dCMP + 0.0024 dGMP + 0.0036 dTMP + 0.0007 Ergosterol + 1e-06 Flavin adenine dinucleotide oxidized + 0.1054 L Glutamine + 0.3018 L Glutamate + 0.2904 Glycine + 0.5185 glycogen + 0.046 GMP + 1e-06 Reduced glutathione + 59.276 H2O + 0.0663 L Histidine + 0.1927 L Isoleucine + 0.2964 L Leucine + 0.2862 L Lysine + 0.8079 Mannan + 0.0507 L Methionine + 1e-06 Nicotinamide adenine dinucleotide + 6e-06 Phosphatidate yeast specific + 6e-05 Phosphatidylcholine yeast specific + 4.5e-05 phosphatidylethanolamine yeast specific + 0.1339 L Phenylalanine + 1e-06 Protoheme + 0.1647 L Proline + 1.7e-05 phosphatidylserine yeast specific + 5.3e-05 phosphatidyl 1D myo inositol yeast specific + 1e-06 Ubiquinone 6 + 0.00099 Riboflavin + 0.1854 L Serine + 0.02 Sulfate + 1e-06 5 6 7 8 Tetrahydrofolate + 1e-06 Thiamin triphosphate + 0.1914 L Threonine + 0.0234 Trehalose + 6.6e-05 triglyceride yeast specific + 0.0284 L Tryptophan + 0.102 L Tyrosine + 0.0599 UMP + 0.2646 L Valine + 0.0015 Ergosterol => 59.276 ADP + 58.7 H + 59.305 Phosphate + AUXOSCbiomass

Biomass reaction biomass published: 1.1348 1 3 beta D Glucan + 0.4588 L Alanine + 0.046 AMP + 0.1607 L Arginine + 0.1017 L Asparagine + 0.2975 L Aspartate + 59.276 ATP + 1e-06 cAMP + 1e-06 Chitin monomer + 0.0447 CMP + 1e-06 Coenzyme A + 0.0066 L Cysteine + 0.0036 dAMP + 0.0024 dCMP + 0.0024 dGMP + 0.0036 dTMP + 0.0007 Ergosterol + 1e-06 Flavin adenine dinucleotide oxidized + 0.1054 L Glutamine + 0.3018 L Glutamate + 0.2904 Glycine + 0.5185 glycogen + 0.046 GMP + 1e-06 Reduced glutathione + 59.276 H2O + 0.0663 L Histidine + 0.1927 L Isoleucine + 0.2964 L Leucine + 0.2862 L Lysine + 0.8079 Mannan + 0.0507 L Methionine + 1e-06 Nicotinamide adenine dinucleotide + 6e-06 Phosphatidate yeast specific + 6e-05 Phosphatidylcholine yeast specific + 4.5e-05 phosphatidylethanolamine yeast specific + 0.1339 L Phenylalanine + 1e-06 Protoheme + 0.1647 L Proline + 1.7e-05 phosphatidylserine yeast specific + 5.3e-05 phosphatidyl 1D myo inositol yeast specific + 1e-06 Ubiquinone 6 + 0.00099 Riboflavin + 0.1854 L Serine + 0.02 Sulfate + 1e-06 5 6 7 8 Tetrahydrofolate + 1e-06 Thiamin triphosphate + 0.1914 L Threonine + 0.0234 Trehalose + 6.6e-05 triglyceride yeast specific + 0.0284 L Tryptophan + 0.102 L Tyrosine + 0.0599 UMP + 0.2646 L Valine + 0.0015 Ergosterol => 59.276 ADP + 58.7 H + 59.305 Phosphate + PROTSCbiomass